One subsystem of AGORA2 Salmonella enterica subsp enterica serovar Typhimurium str STm6, a genome-scale metabolic model of Salmonella enterica subsp enterica serovar Typhimurium str STm6, version 2.01: 19 reactions and 19 genes.

1. 1-deoxy-D-xylulose 5-phosphate synthase, EC 4.1.3.37
   Glyceraldehyde 3-phosphate + H+ + Pyruvate => CO2 + 1-deoxy-D-xylulose 5-phosphate  (cytosol)
   Genes: B575_RS49325 or WP_000006777.1

2. 1-deoxy-D-xylulose reductoisomerase, reversible, EC 1.1.1.267
   1-deoxy-D-xylulose 5-phosphate + H+ + NADPH <=> 2-C-methyl-D-erythritol 4-phosphate + NADP+  (cytosol)
   Genes: B575_RS43295 or WP_000811905.1

3. 2-C-methyl-D-erythritol 4-phosphate cytidylyltransferase, EC 2.7.7.60
   2-C-methyl-D-erythritol 4-phosphate + CTP + H+ => 4-(cytidine 5-diphospho)-2-C-methyl-D-erythritol + Diphosphate  (cytosol)
   Genes: WP_000741650.1 or B575_RS38985

4. 4-(cytidine 5-diphospho)-2-C-methyl-D-erythritol kinase, EC 2.7.1.148
   4-(cytidine 5-diphospho)-2-C-methyl-D-erythritol + ATP => 2-phospho-4-(cytidine 5-diphospho)-2-C-methyl-D-erythritol + ADP + H+  (cytosol)
   Genes: B575_RS36790

5. 2-C-methyl-D-erythritol 2,4-cyclodiphosphate synthase, EC 4.6.1.12
   2-phospho-4-(cytidine 5-diphospho)-2-C-methyl-D-erythritol => 2-C-methyl-D-erythritol 2,4-cyclodiphosphate + CMP  (cytosol)
   Genes: WP_001219245.1 or B575_RS38980

6. 2C-methyl-D-erythritol 2,4 cyclodiphosphate dehydratase, EC 1.17.7.1
   2-C-methyl-D-erythritol 2,4-cyclodiphosphate + NADH => 1-hydroxy-2-methyl-2-(E)-butenyl 4-diphosphate + H2O + NAD+  (cytosol)
   Genes: B575_RS32060

7. 1-hydroxy-2-methyl-2-(E)-butenyl 4-diphosphate reductase (dmpp), EC 1.17.1.2
   1-hydroxy-2-methyl-2-(E)-butenyl 4-diphosphate + H+ + NADH => Dimethylallyl diphosphate + H2O + NAD+  (cytosol)
   Genes: WP_001166422.1 or B575_RS43090

8. Dimethylallyl-diphosphate:aspulvinone-E dimethylallyltransferase
   Aspulvinone E + 2 Dimethylallyl diphosphate <=> Aspulvinone H + 2 Diphosphate  (cytosol)
   Genes: B575_RS41100

9. 4-hydroxy-3-methylbut-2-enyl diphosphate reductase (NADP), reversible, EC 1.17.1.2
   1-hydroxy-2-methyl-2-(E)-butenyl 4-diphosphate + H+ + NADPH <=> Dimethylallyl diphosphate + H2O + NADP+  (cytosol)
   Genes: WP_001166422.1 or B575_RS43090

10. dimethylallyl-diphosphate:leachianone-G 2-dimethylallyltransferase
   Dimethylallyl diphosphate + Leachianone G <=> Diphosphate + Sophoraflavanone G  (cytosol)
   Genes: B575_RS41710

11. dimethylallyl-diphosphate:naringenin 8-dimethylallyltransferase
   Dimethylallyl diphosphate + Naringenin <=> Flavaprenin + Diphosphate  (cytosol)
   Genes: WP_000139639.1 or B575_RS32540

12. 1-hydroxy-2-methyl-2-(E)-butenyl 4-diphosphate reductase (ipdp), EC 1.17.1.2
   1-hydroxy-2-methyl-2-(E)-butenyl 4-diphosphate + H+ + NADH => H2O + Isopentenyl diphosphate + NAD+  (cytosol)
   Genes: WP_001166422.1 or B575_RS43090

13. geranylgeranyltranstransferase, EC 2.5.1.81
   2-trans,6-trans,10-trans-geranylgeranyl diphosphate(3-) + Isopentenyl diphosphate => all-trans-Pentaprenyl diphosphate + Diphosphate  (cytosol)
   Genes: B575_RS34900 or WP_001047354.1

14. trans-pentaprenyltranstransferase, EC 2.5.1.90
   Isopentenyl diphosphate + all-trans-Pentaprenyl diphosphate => all-trans-Hexaprenyl diphosphate + Diphosphate  (cytosol)
   Genes: B575_RS34900 or WP_001047354.1

15. trans-hexaprenyltranstransferase, EC 2.5.1.30
   all-trans-Hexaprenyl diphosphate + Isopentenyl diphosphate => all-trans-Heptaprenyl diphosphate + Diphosphate  (cytosol)
   Genes: WP_001047354.1 or B575_RS34900

16. all-trans-Heptaprenyltransferase, EC 2.5.1.90
   all-trans-Heptaprenyl diphosphate + Isopentenyl diphosphate => all-trans-Octaprenyl diphosphate + Diphosphate  (cytosol)
   Genes: B575_RS34900 or WP_001047354.1

17. isopentenyl-diphosphateNAD(P)+ oxidoreductase, EC 1.17.1.2
   1-hydroxy-2-methyl-2-(E)-butenyl 4-diphosphate + H+ + NADPH => H2O + Isopentenyl diphosphate + NADP+  (cytosol)
   Genes: WP_001166422.1 or B575_RS43090

18. S-prenyl-L-cysteine:oxygen oxidoreductase
   H2O + O2 + Prenyl-L-cysteine => L-cysteine + Hydrogen peroxide + Prenal  (cytosol)
   Genes: WP_000051472.1

19. solanesyl-diphosphate:4-hydroxybenzoate nonaprenyltransferase
   4-hydroxybenzoate + all-trans-Nonaprenyl diphosphate; solanesyl diphosphate <=> Nonaprenyl-4-hydroxybenzoate + Diphosphate  (cytosol)
   Genes: B575_RS41100

Subsystem: Terpenoid backbone biosynthesis